One subsystem of Path2Models BMID000000140624, a genome-scale metabolic model of Rickettsia conorii (strain ATCC VR-613 / Malish 7): 10 reactions and 9 genes.
The model assigns no subsystems; reactions are grouped by the KEGG pathway of their KEGG reaction, so a group may be only a fragment of its pathway. Arrows are two-way because the pipeline did not curate directions.

1. R05146, EC 2.3.1.-
   (KDO)2-(lauroyl)-lipid IVA + holo-[acyl-carrier protein] <=> a dodecanoyl-[acp] + (KDO)2-lipid IVA  (intracellular)
   Genes: RC_RS05440
   KEGG R05146

2. CMP-3-deoxy-D-manno-oct-2-ulosonate:(KDO)-lipid IVA 3-deoxy-D-manno-oct-2-ulosonate transferase, EC 2.4.99.13
   H(+) + CMP + (KDO)2-lipid IVA <=> (KDO)-lipid IVA + CMP-3-deoxy-D-manno-octulosonate  (intracellular)
   Genes: waaA
   KEGG R05074, R06285

3. CTP:3-deoxy-D-manno-octulosonate cytidylyltransferase, EC 2.7.7.38
   H(+) + diphosphate(3-) + CMP-3-deoxy-D-manno-octulosonate <=> CTP(3-) + 3-deoxy-D-manno-octulosonate  (intracellular)
   Genes: RC_RS02655
   KEGG R03351

4. CMP-3-deoxy-D-manno-oct-2-ulosonate:lipid IVA 3-deoxy-D-manno-oct-2-ulosonate transferase, EC 2.4.99.12
   H(+) + (KDO)-lipid IVA + CMP <=> lipid IVA(4-) + CMP-3-deoxy-D-manno-octulosonate  (intracellular)
   Genes: waaA
   KEGG R04658

5. ATP:2,3,2',3'-tetrakis(3-hydroxytetradecanoyl)-D-glucosaminyl-beta-D-1,6-glucosaminyl-alpha-phosphate 4-O'-phosphotransferase, EC 2.7.1.130
   H(+) + lipid IVA(4-) + ADP <=> lipid A disaccharide + ATP  (intracellular)
   Genes: lpxK
   KEGG R04657

6. UDP-2,3-bis(3-hydroxytetradecanoyl)glucosamine:2,3-bis-(3-hydroxytetradecanoyl)-alpha-D-glucosaminyl-1-phosphate 2,3-bis(3-hydroxytetradecanoyl)-glucosaminyltransferase, EC 2.4.1.182
   H(+) + lipid A disaccharide + UDP <=> UDP-2,3-bis(3-hydroxytetradecanoyl)-D-glucosamine(2-) + lipid X(2-)  (intracellular)
   Genes: lpxB
   KEGG R04606

7. (3R)-3-hydroxymyristoyl-[acyl-carrier protein]:UDP-3-O-[(3R)-3-hydroxymyristoyl]-alpha-D-glucosamine N-acetyltransferase, EC 2.3.1.191
   UDP-2,3-bis(3-hydroxytetradecanoyl)-D-glucosamine(2-) + holo-[acyl-carrier protein] <=> (3R)-3-Hydroxytetradecanoyl-[acyl-carrier protein] + UDP-3-O-[(3R)-3-hydroxytetradecanoyl]-D-glucosamine(1-)  (intracellular)
   Genes: lpxD
   KEGG R04550

8. (R)-3-Hydroxytetradecanoly-[acyl-carrier-protein]:UDP-N-acetyl-glucosamine 3-O-(3-hydroxytetradecanoyl)transferase, EC 2.3.1.129
   UDP-3-O-[(3R)-3-hydroxytetradecanoyl]-N-acetyl-alpha-D-glucosamine + holo-[acyl-carrier protein] <=> (3R)-3-Hydroxytetradecanoyl-[acyl-carrier protein] + UDP-N-acetyl-alpha-D-glucosamine(2-)  (intracellular)
   Genes: lpxA
   KEGG R04567

9. UDP-3-O-[(3R)-3-hydroxymyristoyl]-N-acetylglucosamine amidohydrolase, EC 3.5.1.108
   H2O + UDP-3-O-[(3R)-3-hydroxytetradecanoyl]-N-acetyl-alpha-D-glucosamine <=> UDP-3-O-[(3R)-3-hydroxytetradecanoyl]-D-glucosamine(1-) + acetate  (intracellular)
   Genes: lpxC
   KEGG R04587

10. phosphoenolpyruvate:D-arabinose-5-phosphate C-(1-carboxyvinyl)transferase (phosphate-hydrolysing, 2-carboxy-2-oxoethyl-forming), EC 2.5.1.55, 4.1.2.16
   D-arabinose 5-phosphate + H2O + phosphoenolpyruvate <=> 8-phosphonato-3-deoxy-D-manno-oct-2-ulosonate(3-) + phosphate  (intracellular)
   Genes: kdsA
   KEGG R03254

Subsystem: Lipopolysaccharide biosynthesis